D-Alanine metabolism in Chlamydophila pneumoniae AR39
Subsystem of Path2Models BMID000000142043, a genome-scale metabolic model of Chlamydophila pneumoniae AR39. It holds 1 reaction and 2 genes.
The model assigns no subsystems; reactions are grouped by the KEGG pathway of their KEGG reaction, so a group may be only a fragment of its pathway. Arrows are two-way because the pipeline did not curate directions.

- H(+) + D-alanyl-D-alanine + ADP + phosphate <-> 2 D-alanine zwitterion + ATP in the intracellular. D-alanine:D-alanine ligase (ADP-forming) (EC 6.3.2.4), encoded by CP0961 or MetaCyc_GI7B_991_MONOMER.

Genes: CP0961, MetaCyc_GI7B_991_MONOMER